1236518.6 (emmamglass/ProbioticsAndWomensHealth): Toluene degradation
Organism: Prevotella scopos JCM 17725
4 reactions and 3 genes.
The model file names no subsystems; reactions are grouped by the subsystem or pathway that their identifiers have in BiGG, VMH, KEGG or MetaCyc, so a group may be only a fragment of its pathway.
The model names genes by KEGG entries, such as bra:BRADO0895. These are probably homologs, not this organism's own genes.

- 2-Chloro-5-methyl-cis-dienelactone + H2O <=> 2-Chloro-5-methylmaleylacetate + H+ in the cytosol. Dienelactone Hydrolase (EC 3.1.1.45), encoded by bra:BRADO0895 or thc:TCCBUS3UF1_17280.
- 3-Chloro-2-methylmaleylacetate + H+ => 3-Chloro-2-methyldienelactone + H2O in the cytosol. Dienelactone Hydrolase (EC 3.1.1.45), encoded by bra:BRADO0895 or thc:TCCBUS3UF1_17280.
- Toluol + NADPH + O2 + H+ => o-Cresol + H2O + NADP in the cytosol. Toluene,NADPH:oxogen oxidoreductase (2-hydroxylating) (EC 1.14.13.7), encoded by psyg:AK825_07395.
- NADPH + O2 + H+ + o-Cresol => H2O + NADP + 3-Methylcatechol in the cytosol. o-Cresol,NADPH:oxogen oxidoreductase (2-hydroxylating) (EC 1.14.13.7), encoded by psyg:AK825_07395.